A KEGG organism pathway
Organism: Dermatophagoides pteronyssinus (European house dust mite) (Eukaryotes > Animals > other Arthropods > Chelicerates) (part 1 of 9)
The steps and any description are KEGG's general ones. This genome's genes are matched to them by orthology.

[Reaction sequence 1]
(1) Acetyl-[acyl-carrier protein] + Malonyl-[acyl-carrier protein] <=> Acetoacetyl-[acp]. Acetyl-[acyl-carrier protein] + Malonyl-[acyl-carrier protein] <=> Acetoacetyl-[acp] + CO2 + Acyl-carrier protein (R04355, EC 2.3.1.179, 2.3.1.85). Catalysed by fatty acid synthase, animal type: 113788529, 113789596, FASN1 (113790804), 113792212, 113794834; 3-oxoacyl-[acyl-carrier-protein] synthase II: 113788815.
(2) Acetoacetyl-[acp] <=> (3R)-3-Hydroxybutanoyl-[acyl-carrier protein]. (3R)-3-Hydroxybutanoyl-[acyl-carrier protein] + NADP+ <=> Acetoacetyl-[acp] + NADPH + H+ (R04533, EC 2.3.1.85, 1.1.1.-). Catalysed by fatty acid synthase, animal type: 113788529, 113789596, FASN1, 113792212, 113794834; carbonyl reductase 4 / 3-oxoacyl-[acyl-carrier protein] reductase beta subunit: 113794323.
(3) (3R)-3-Hydroxybutanoyl-[acyl-carrier protein] <=> But-2-enoyl-[acyl-carrier protein]. (3R)-3-Hydroxybutanoyl-[acyl-carrier protein] <=> But-2-enoyl-[acyl-carrier protein] + H2O (R04428, EC 2.3.1.85). Catalysed by fatty acid synthase, animal type: 113788529, 113789596, FASN1, 113792212, 113794834.
(4) But-2-enoyl-[acyl-carrier protein] <=> Butyryl-[acp]. Butyryl-[acp] + NADP+ <=> But-2-enoyl-[acyl-carrier protein] + NADPH + H+ (R04430, EC 2.3.1.85, 1.3.1.-). Catalysed by fatty acid synthase, animal type: 113788529, 113789596, FASN1, 113792212, 113794834; mitochondrial enoyl-[acyl-carrier protein] reductase / trans-2-enoyl-CoA reductase: 113794589.
(5) Butyryl-[acp] + Malonyl-[acyl-carrier protein] <=> 3-Oxohexanoyl-[acp]. Butyryl-[acp] + Malonyl-[acyl-carrier protein] <=> 3-Oxohexanoyl-[acp] + CO2 + Acyl-carrier protein (R04952, EC 2.3.1.179, 2.3.1.85). Catalysed by fatty acid synthase, animal type: 113788529, 113789596, FASN1, 113792212, 113794834; 3-oxoacyl-[acyl-carrier-protein] synthase II: 113788815.
(6) 3-Oxohexanoyl-[acp] <=> (3R)-3-Hydroxyhexanoyl-[acyl-carrier protein]. (3R)-3-Hydroxyhexanoyl-[acyl-carrier protein] + NADP+ <=> 3-Oxohexanoyl-[acp] + NADPH + H+ (R04953, EC 2.3.1.85, 1.1.1.-). Catalysed by fatty acid synthase, animal type: 113788529, 113789596, FASN1, 113792212, 113794834; carbonyl reductase 4 / 3-oxoacyl-[acyl-carrier protein] reductase beta subunit: 113794323.
(7) (3R)-3-Hydroxyhexanoyl-[acyl-carrier protein] <=> trans-Hex-2-enoyl-[acp]. (3R)-3-Hydroxyhexanoyl-[acyl-carrier protein] <=> trans-Hex-2-enoyl-[acp] + H2O (R04954, EC 2.3.1.85). Catalysed by fatty acid synthase, animal type: 113788529, 113789596, FASN1, 113792212, 113794834.
(8) trans-Hex-2-enoyl-[acp] <=> Hexanoyl-[acp]. Hexanoyl-[acp] + NADP+ <=> trans-Hex-2-enoyl-[acp] + NADPH + H+ (R04956, EC 2.3.1.85, 1.3.1.-). Catalysed by fatty acid synthase, animal type: 113788529, 113789596, FASN1, 113792212, 113794834; mitochondrial enoyl-[acyl-carrier protein] reductase / trans-2-enoyl-CoA reductase: 113794589.
(9) Hexanoyl-[acp] + Malonyl-[acyl-carrier protein] <=> 3-Oxooctanoyl-[acp]. Hexanoyl-[acp] + Malonyl-[acyl-carrier protein] <=> 3-Oxooctanoyl-[acp] + CO2 + Acyl-carrier protein (R04957, EC 2.3.1.179, 2.3.1.85). Catalysed by fatty acid synthase, animal type: 113788529, 113789596, FASN1, 113792212, 113794834; 3-oxoacyl-[acyl-carrier-protein] synthase II: 113788815.
(10) 3-Oxooctanoyl-[acp] <=> (3R)-3-Hydroxyoctanoyl-[acyl-carrier protein]. (3R)-3-Hydroxyoctanoyl-[acyl-carrier protein] + NADP+ <=> 3-Oxooctanoyl-[acp] + NADPH + H+ (R04536, EC 2.3.1.85, 1.1.1.-). Catalysed by fatty acid synthase, animal type: 113788529, 113789596, FASN1, 113792212, 113794834; carbonyl reductase 4 / 3-oxoacyl-[acyl-carrier protein] reductase beta subunit: 113794323.
(11) (3R)-3-Hydroxyoctanoyl-[acyl-carrier protein] <=> trans-Oct-2-enoyl-[acp]. (3R)-3-Hydroxyoctanoyl-[acyl-carrier protein] <=> trans-Oct-2-enoyl-[acp] + H2O (R04537, EC 2.3.1.85). Catalysed by fatty acid synthase, animal type: 113788529, 113789596, FASN1, 113792212, 113794834.
(12) trans-Oct-2-enoyl-[acp] <=> Octanoyl-[acp]. Octanoyl-[acp] + NADP+ <=> trans-Oct-2-enoyl-[acp] + NADPH + H+ (R04959, EC 2.3.1.85, 1.3.1.-). Catalysed by fatty acid synthase, animal type: 113788529, 113789596, FASN1, 113792212, 113794834; mitochondrial enoyl-[acyl-carrier protein] reductase / trans-2-enoyl-CoA reductase: 113794589.
(13) Octanoyl-[acp] + Malonyl-[acyl-carrier protein] <=> 3-Oxodecanoyl-[acp]. Octanoyl-[acp] + Malonyl-[acyl-carrier protein] <=> 3-Oxodecanoyl-[acp] + CO2 + Acyl-carrier protein (R04960, EC 2.3.1.179, 2.3.1.85). Catalysed by fatty acid synthase, animal type: 113788529, 113789596, FASN1, 113792212, 113794834; 3-oxoacyl-[acyl-carrier-protein] synthase II: 113788815.
(14) 3-Oxodecanoyl-[acp] <=> (3R)-3-Hydroxydecanoyl-[acyl-carrier protein]. (3R)-3-Hydroxydecanoyl-[acyl-carrier protein] + NADP+ <=> 3-Oxodecanoyl-[acp] + NADPH (R04534, EC 2.3.1.85, 1.1.1.-). Catalysed by fatty acid synthase, animal type: 113788529, 113789596, FASN1, 113792212, 113794834; carbonyl reductase 4 / 3-oxoacyl-[acyl-carrier protein] reductase beta subunit: 113794323.
(15) (3R)-3-Hydroxydecanoyl-[acyl-carrier protein] <=> trans-Dec-2-enoyl-[acp]. (3R)-3-Hydroxydecanoyl-[acyl-carrier protein] <=> trans-Dec-2-enoyl-[acp] + H2O (R04535, EC 2.3.1.85). Catalysed by fatty acid synthase, animal type: 113788529, 113789596, FASN1, 113792212, 113794834.
(16) trans-Dec-2-enoyl-[acp] <=> Decanoyl-[acp]. Decanoyl-[acp] + NADP+ <=> trans-Dec-2-enoyl-[acp] + NADPH + H+ (R04962, EC 2.3.1.85, 1.3.1.-). Catalysed by fatty acid synthase, animal type: 113788529, 113789596, FASN1, 113792212, 113794834; mitochondrial enoyl-[acyl-carrier protein] reductase / trans-2-enoyl-CoA reductase: 113794589.
(17) Decanoyl-[acp] + Malonyl-[acyl-carrier protein] <=> 3-Oxododecanoyl-[acp]. Decanoyl-[acp] + Malonyl-[acyl-carrier protein] <=> 3-Oxododecanoyl-[acp] + CO2 + Acyl-carrier protein (R04963, EC 2.3.1.179, 2.3.1.85). Catalysed by fatty acid synthase, animal type: 113788529, 113789596, FASN1, 113792212, 113794834; 3-oxoacyl-[acyl-carrier-protein] synthase II: 113788815.
(18) 3-Oxododecanoyl-[acp] <=> (3R)-3-Hydroxydodecanoyl-[acyl-carrier protein]. (3R)-3-Hydroxydodecanoyl-[acyl-carrier protein] + NADP+ <=> 3-Oxododecanoyl-[acp] + NADPH + H+ (R04964, EC 2.3.1.85, 1.1.1.-). Catalysed by fatty acid synthase, animal type: 113788529, 113789596, FASN1, 113792212, 113794834; carbonyl reductase 4 / 3-oxoacyl-[acyl-carrier protein] reductase beta subunit: 113794323.
(19) (3R)-3-Hydroxydodecanoyl-[acyl-carrier protein] <=> trans-Dodec-2-enoyl-[acp]. (3R)-3-Hydroxydodecanoyl-[acyl-carrier protein] <=> trans-Dodec-2-enoyl-[acp] + H2O (R04965, EC 2.3.1.85). Catalysed by fatty acid synthase, animal type: 113788529, 113789596, FASN1, 113792212, 113794834.
(20) trans-Dodec-2-enoyl-[acp] <=> Dodecanoyl-[acyl-carrier protein]. Dodecanoyl-[acyl-carrier protein] + NADP+ <=> trans-Dodec-2-enoyl-[acp] + NADPH + H+ (R04725, EC 2.3.1.85, 1.3.1.-). Catalysed by fatty acid synthase, animal type: 113788529, 113789596, FASN1, 113792212, 113794834; mitochondrial enoyl-[acyl-carrier protein] reductase / trans-2-enoyl-CoA reductase: 113794589.
(21) Dodecanoyl-[acyl-carrier protein] + Malonyl-[acyl-carrier protein] <=> 3-Oxotetradecanoyl-[acp]. Dodecanoyl-[acyl-carrier protein] + Malonyl-[acyl-carrier protein] <=> 3-Oxotetradecanoyl-[acp] + CO2 + Acyl-carrier protein (R04726, EC 2.3.1.179, 2.3.1.85). Catalysed by fatty acid synthase, animal type: 113788529, 113789596, FASN1, 113792212, 113794834; 3-oxoacyl-[acyl-carrier-protein] synthase II: 113788815.
(22) 3-Oxotetradecanoyl-[acp] <=> (3R)-3-Hydroxytetradecanoyl-[acyl-carrier protein]. (3R)-3-Hydroxytetradecanoyl-[acyl-carrier protein] + NADP+ <=> 3-Oxotetradecanoyl-[acp] + NADPH + H+ (R04566, EC 2.3.1.85, 1.1.1.-). Catalysed by fatty acid synthase, animal type: 113788529, 113789596, FASN1, 113792212, 113794834; carbonyl reductase 4 / 3-oxoacyl-[acyl-carrier protein] reductase beta subunit: 113794323.
(23) (3R)-3-Hydroxytetradecanoyl-[acyl-carrier protein] <=> trans-Tetradec-2-enoyl-[acp]. (3R)-3-Hydroxytetradecanoyl-[acyl-carrier protein] <=> trans-Tetradec-2-enoyl-[acp] + H2O (R04568, EC 2.3.1.85). Catalysed by fatty acid synthase, animal type: 113788529, 113789596, FASN1, 113792212, 113794834.
(24) trans-Tetradec-2-enoyl-[acp] <=> Tetradecanoyl-[acp]. Tetradecanoyl-[acp] + NADP+ <=> trans-Tetradec-2-enoyl-[acp] + NADPH + H+ (R04967, EC 2.3.1.85, 1.3.1.-). Catalysed by fatty acid synthase, animal type: 113788529, 113789596, FASN1, 113792212, 113794834; mitochondrial enoyl-[acyl-carrier protein] reductase / trans-2-enoyl-CoA reductase: 113794589.
(25) Tetradecanoyl-[acp] + Malonyl-[acyl-carrier protein] <=> 3-Oxohexadecanoyl-[acp]. Tetradecanoyl-[acp] + Malonyl-[acyl-carrier protein] <=> 3-Oxohexadecanoyl-[acp] + CO2 + Acyl-carrier protein (R04968, EC 2.3.1.179, 2.3.1.85). Catalysed by fatty acid synthase, animal type: 113788529, 113789596, FASN1, 113792212, 113794834; 3-oxoacyl-[acyl-carrier-protein] synthase II: 113788815.
(26) 3-Oxohexadecanoyl-[acp] <=> (3R)-3-Hydroxypalmitoyl-[acyl-carrier protein]. (3R)-3-Hydroxypalmitoyl-[acyl-carrier protein] + NADP+ <=> 3-Oxohexadecanoyl-[acp] + NADPH + H+ (R04543, EC 2.3.1.85, 1.1.1.-). Catalysed by fatty acid synthase, animal type: 113788529, 113789596, FASN1, 113792212, 113794834; carbonyl reductase 4 / 3-oxoacyl-[acyl-carrier protein] reductase beta subunit: 113794323.
(27) (3R)-3-Hydroxypalmitoyl-[acyl-carrier protein] <=> trans-Hexadec-2-enoyl-[acp]. (3R)-3-Hydroxypalmitoyl-[acyl-carrier protein] <=> trans-Hexadec-2-enoyl-[acp] + H2O (R04544, EC 2.3.1.85). Catalysed by fatty acid synthase, animal type: 113788529, 113789596, FASN1, 113792212, 113794834.
(28) trans-Hexadec-2-enoyl-[acp] <=> Hexadecanoyl-[acp]. Hexadecanoyl-[acp] + NADP+ <=> trans-Hexadec-2-enoyl-[acp] + NADPH + H+ (R04970, EC 2.3.1.85, 1.3.1.-). Catalysed by fatty acid synthase, animal type: 113788529, 113789596, FASN1, 113792212, 113794834; mitochondrial enoyl-[acyl-carrier protein] reductase / trans-2-enoyl-CoA reductase: 113794589.

[Reaction sequence 2]
(1) Palmitoyl-CoA <=> trans-Hexadec-2-enoyl-CoA. Palmitoyl-CoA + FAD <=> trans-Hexadec-2-enoyl-CoA + FADH2 (R01279, EC 1.3.3.6, 1.3.8.7, 1.3.8.9). Catalysed by acyl-CoA oxidase: 113794175; acyl-CoA dehydrogenase: Mcad (113789833), 113797959; very long chain acyl-CoA dehydrogenase: Acadvl (113799491).
(2) trans-Hexadec-2-enoyl-CoA <=> (S)-3-Hydroxyhexadecanoyl-CoA. (S)-3-Hydroxyhexadecanoyl-CoA <=> trans-Hexadec-2-enoyl-CoA + H2O (R04738, EC 4.2.1.17). Catalysed by enoyl-CoA hydratase: Echs1 (113793051); enoyl-CoA hydratase / long-chain 3-hydroxyacyl-CoA dehydrogenase: Mtpalpha (113799485).
(3) (S)-3-Hydroxyhexadecanoyl-CoA <=> 3-Oxopalmitoyl-CoA. (S)-3-Hydroxyhexadecanoyl-CoA + NAD+ <=> 3-Oxopalmitoyl-CoA + NADH + H+ (R04737, EC 1.1.1.211, 1.1.1.35). Catalysed by 3-hydroxyacyl-CoA dehydrogenase: 113794498, 113794509; enoyl-CoA hydratase / long-chain 3-hydroxyacyl-CoA dehydrogenase: Mtpalpha.
(4) 3-Oxopalmitoyl-CoA <=> Tetradecanoyl-CoA + Acetyl-CoA. Tetradecanoyl-CoA + Acetyl-CoA <=> CoA + 3-Oxopalmitoyl-CoA (R03991, EC 2.3.1.16). Catalysed by acetyl-CoA acyltransferase 2: yip2 (113799596); acetyl-CoA acyltransferase: Mtpbeta (113799500).
(5) Tetradecanoyl-CoA <=> trans-Tetradec-2-enoyl-CoA. Tetradecanoyl-CoA + FAD <=> trans-Tetradec-2-enoyl-CoA + FADH2 (R03990, EC 1.3.3.6, 1.3.8.7, 1.3.8.9). Catalysed by acyl-CoA oxidase: 113794175; acyl-CoA dehydrogenase: Mcad, 113797959; very long chain acyl-CoA dehydrogenase: Acadvl.
(6) trans-Tetradec-2-enoyl-CoA <=> (S)-3-Hydroxytetradecanoyl-CoA. (S)-3-Hydroxytetradecanoyl-CoA <=> trans-Tetradec-2-enoyl-CoA + H2O (R04740, EC 4.2.1.17). Catalysed by enoyl-CoA hydratase: Echs1; enoyl-CoA hydratase / long-chain 3-hydroxyacyl-CoA dehydrogenase: Mtpalpha.
(7) (S)-3-Hydroxytetradecanoyl-CoA <=> 3-Oxotetradecanoyl-CoA. (S)-3-Hydroxytetradecanoyl-CoA + NAD+ <=> 3-Oxotetradecanoyl-CoA + NADH (R04739, EC 1.1.1.211, 1.1.1.35). Catalysed by 3-hydroxyacyl-CoA dehydrogenase: 113794498, 113794509; enoyl-CoA hydratase / long-chain 3-hydroxyacyl-CoA dehydrogenase: Mtpalpha.
(8) 3-Oxotetradecanoyl-CoA <=> Lauroyl-CoA + Acetyl-CoA. Lauroyl-CoA + Acetyl-CoA <=> CoA + 3-Oxotetradecanoyl-CoA (R03858, EC 2.3.1.16). Catalysed by acetyl-CoA acyltransferase 2: yip2; acetyl-CoA acyltransferase: Mtpbeta.
(9) Lauroyl-CoA <=> 2-trans-Dodecenoyl-CoA. Lauroyl-CoA + FAD <=> 2-trans-Dodecenoyl-CoA + FADH2 (R03857, EC 1.3.3.6, 1.3.8.7). Catalysed by acyl-CoA oxidase: 113794175; acyl-CoA dehydrogenase: Mcad, 113797959.
(10) 2-trans-Dodecenoyl-CoA <=> (S)-3-Hydroxydodecanoyl-CoA. (S)-3-Hydroxydodecanoyl-CoA <=> 2-trans-Dodecenoyl-CoA + H2O (R04170, EC 4.2.1.17). Catalysed by enoyl-CoA hydratase: Echs1; enoyl-CoA hydratase / long-chain 3-hydroxyacyl-CoA dehydrogenase: Mtpalpha.
(11) (S)-3-Hydroxydodecanoyl-CoA <=> 3-Oxododecanoyl-CoA. (S)-3-Hydroxydodecanoyl-CoA + NAD+ <=> 3-Oxododecanoyl-CoA + NADH + H+ (R04741, EC 1.1.1.211, 1.1.1.35). Catalysed by 3-hydroxyacyl-CoA dehydrogenase: 113794498, 113794509; enoyl-CoA hydratase / long-chain 3-hydroxyacyl-CoA dehydrogenase: Mtpalpha.
(12) 3-Oxododecanoyl-CoA <=> Decanoyl-CoA + Acetyl-CoA. Decanoyl-CoA + Acetyl-CoA <=> CoA + 3-Oxododecanoyl-CoA (R04742, EC 2.3.1.16). Catalysed by acetyl-CoA acyltransferase 2: yip2; acetyl-CoA acyltransferase: Mtpbeta.
(13) Decanoyl-CoA <=> trans-Dec-2-enoyl-CoA. Decanoyl-CoA + FAD <=> trans-Dec-2-enoyl-CoA + FADH2 (R04754, EC 1.3.3.6, 1.3.8.7). Catalysed by acyl-CoA oxidase: 113794175; acyl-CoA dehydrogenase: Mcad, 113797959.
(14) trans-Dec-2-enoyl-CoA <=> (S)-Hydroxydecanoyl-CoA. (S)-Hydroxydecanoyl-CoA <=> trans-Dec-2-enoyl-CoA + H2O (R04744, EC 4.2.1.17). Catalysed by enoyl-CoA hydratase: Echs1; enoyl-CoA hydratase / long-chain 3-hydroxyacyl-CoA dehydrogenase: Mtpalpha.
(15) (S)-Hydroxydecanoyl-CoA <=> 3-Oxodecanoyl-CoA. (S)-Hydroxydecanoyl-CoA + NAD+ <=> 3-Oxodecanoyl-CoA + NADH + H+ (R04743, EC 1.1.1.211, 1.1.1.35). Catalysed by 3-hydroxyacyl-CoA dehydrogenase: 113794498, 113794509; enoyl-CoA hydratase / long-chain 3-hydroxyacyl-CoA dehydrogenase: Mtpalpha.
(16) 3-Oxodecanoyl-CoA <=> Octanoyl-CoA + Acetyl-CoA. Octanoyl-CoA + Acetyl-CoA <=> CoA + 3-Oxodecanoyl-CoA (R03778, EC 2.3.1.16). Catalysed by acetyl-CoA acyltransferase 2: yip2; acetyl-CoA acyltransferase: Mtpbeta.
(17) Octanoyl-CoA <=> trans-Oct-2-enoyl-CoA. Octanoyl-CoA + FAD <=> trans-Oct-2-enoyl-CoA + FADH2 (R03777, EC 1.3.3.6, 1.3.8.7). Catalysed by acyl-CoA oxidase: 113794175; acyl-CoA dehydrogenase: Mcad, 113797959.
(18) trans-Oct-2-enoyl-CoA <=> (S)-3-Hydroxyoctanoyl-CoA. (S)-3-Hydroxyoctanoyl-CoA <=> trans-Oct-2-enoyl-CoA + H2O (R04746, EC 4.2.1.17). Catalysed by enoyl-CoA hydratase: Echs1; enoyl-CoA hydratase / long-chain 3-hydroxyacyl-CoA dehydrogenase: Mtpalpha.
(19) (S)-3-Hydroxyoctanoyl-CoA <=> 3-Oxooctanoyl-CoA. (S)-3-Hydroxyoctanoyl-CoA + NAD+ <=> 3-Oxooctanoyl-CoA + NADH + H+ (R04745, EC 1.1.1.211, 1.1.1.35). Catalysed by 3-hydroxyacyl-CoA dehydrogenase: 113794498, 113794509; enoyl-CoA hydratase / long-chain 3-hydroxyacyl-CoA dehydrogenase: Mtpalpha.
(20) 3-Oxooctanoyl-CoA <=> Hexanoyl-CoA + Acetyl-CoA. Hexanoyl-CoA + Acetyl-CoA <=> CoA + 3-Oxooctanoyl-CoA (R04747, EC 2.3.1.16). Catalysed by acetyl-CoA acyltransferase 2: yip2; acetyl-CoA acyltransferase: Mtpbeta.
(21) Hexanoyl-CoA <=> trans-Hex-2-enoyl-CoA. Hexanoyl-CoA + FAD <=> trans-Hex-2-enoyl-CoA + FADH2 (R04751, EC 1.3.3.6, 1.3.8.5, 1.3.8.7). Catalysed by acyl-CoA oxidase: 113794175; acyl-CoA dehydrogenase: Mcad, 113797959; short-chain 2-methylacyl-CoA dehydrogenase: 113793263.
(22) trans-Hex-2-enoyl-CoA <=> (S)-Hydroxyhexanoyl-CoA. (S)-Hydroxyhexanoyl-CoA <=> trans-Hex-2-enoyl-CoA + H2O (R04749, EC 4.2.1.17). Catalysed by enoyl-CoA hydratase: Echs1; enoyl-CoA hydratase / long-chain 3-hydroxyacyl-CoA dehydrogenase: Mtpalpha.
(23) (S)-Hydroxyhexanoyl-CoA <=> 3-Oxohexanoyl-CoA. (S)-Hydroxyhexanoyl-CoA + NAD+ <=> 3-Oxohexanoyl-CoA + NADH + H+ (R04748, EC 1.1.1.211, 1.1.1.35). Catalysed by 3-hydroxyacyl-CoA dehydrogenase: 113794498, 113794509; enoyl-CoA hydratase / long-chain 3-hydroxyacyl-CoA dehydrogenase: Mtpalpha.
(24) 3-Oxohexanoyl-CoA <=> Butanoyl-CoA + Acetyl-CoA. Acetyl-CoA + Butanoyl-CoA <=> CoA + 3-Oxohexanoyl-CoA (R01177, EC 2.3.1.16, 2.3.1.9). Catalysed by acetyl-CoA C-acetyltransferase: 113790110, 113790873, Acat1 (113799592); acetyl-CoA acyltransferase 2: yip2; acetyl-CoA acyltransferase: Mtpbeta.
(25) Butanoyl-CoA <=> Crotonoyl-CoA. Butanoyl-CoA + FAD <=> FADH2 + Crotonoyl-CoA (R01175, EC 1.3.3.6, 1.3.8.7). Catalysed by acyl-CoA oxidase: 113794175; acyl-CoA dehydrogenase: Mcad, 113797959; short-chain 2-methylacyl-CoA dehydrogenase: 113793263.
(26) Crotonoyl-CoA <=> (S)-3-Hydroxybutanoyl-CoA. (S)-3-Hydroxybutanoyl-CoA <=> Crotonoyl-CoA + H2O (R03026, EC 4.2.1.17). Catalysed by enoyl-CoA hydratase: Echs1; enoyl-CoA hydratase / long-chain 3-hydroxyacyl-CoA dehydrogenase: Mtpalpha.
(27) (S)-3-Hydroxybutanoyl-CoA <=> Acetoacetyl-CoA. (S)-3-Hydroxybutanoyl-CoA + NAD+ <=> Acetoacetyl-CoA + NADH + H+ (R01975, EC 1.1.1.35). Catalysed by 3-hydroxyacyl-CoA dehydrogenase: 113794498, 113794509.
(28) Acetoacetyl-CoA <=> Acetyl-CoA. 2 Acetyl-CoA <=> CoA + Acetoacetyl-CoA (R00238, EC 2.3.1.16, 2.3.1.9). Catalysed by acetyl-CoA C-acetyltransferase: 113790110, 113790873, Acat1; acetyl-CoA acyltransferase 2: yip2; acetyl-CoA acyltransferase: Mtpbeta.

[Reaction sequence 3]
(1) Acyl-CoA + Acetyl-CoA => 3-Oxoacyl-CoA. Acyl-CoA + Acetyl-CoA <=> CoA + 3-Oxoacyl-CoA (R00391, EC 2.3.1.16). Catalysed by acetyl-CoA acyltransferase 2: yip2; acetyl-CoA acyltransferase: Mtpbeta.
(2) 3-Oxoacyl-CoA => (3S)-3-Hydroxyacyl-CoA. (3S)-3-Hydroxyacyl-CoA + NAD+ <=> 3-Oxoacyl-CoA + NADH + H+ (R01778, EC 1.1.1.211, 1.1.1.35). Catalysed by 3-hydroxyacyl-CoA dehydrogenase: 113794498, 113794509; enoyl-CoA hydratase / long-chain 3-hydroxyacyl-CoA dehydrogenase: Mtpalpha.
(3) (3S)-3-Hydroxyacyl-CoA => trans-2,3-Dehydroacyl-CoA. (3S)-3-Hydroxyacyl-CoA <=> trans-2,3-Dehydroacyl-CoA + H2O (R02685, EC 4.2.1.17). Catalysed by enoyl-CoA hydratase: Echs1; enoyl-CoA hydratase / long-chain 3-hydroxyacyl-CoA dehydrogenase: Mtpalpha.
(4) trans-2,3-Dehydroacyl-CoA => Acyl-CoA. Acyl-CoA + NADP+ <=> trans-2,3-Dehydroacyl-CoA + NADPH + H+ (R07162, EC 1.3.1.38). Catalysed by mitochondrial enoyl-[acyl-carrier protein] reductase / trans-2-enoyl-CoA reductase: 113794589.
(5) From the substrate of step 1: Butanoyl-CoA + Acetyl-CoA <=> 3-Oxohexanoyl-CoA. Reaction R01177 (113790110, 113790873, Acat1, yip2, Mtpbeta), as in step 24 of reaction sequence 2.
(6) 3-Oxohexanoyl-CoA <=> (S)-Hydroxyhexanoyl-CoA. Reaction R04748 (113794498, 113794509, Mtpalpha), as in step 23 of reaction sequence 2.
(7) (S)-Hydroxyhexanoyl-CoA <=> trans-Hex-2-enoyl-CoA. Reaction R04749 (Echs1, Mtpalpha), as in step 22 of reaction sequence 2.
(8) trans-Hex-2-enoyl-CoA <=> Hexanoyl-CoA. trans-Hex-2-enoyl-CoA + NADPH + H+ <=> Hexanoyl-CoA + NADP+ (R06985, EC 1.3.1.38). Catalysed by mitochondrial enoyl-[acyl-carrier protein] reductase / trans-2-enoyl-CoA reductase: 113794589.
(9) Hexanoyl-CoA + Acetyl-CoA <=> 3-Oxooctanoyl-CoA. Reaction R04747 (yip2, Mtpbeta), as in step 20 of reaction sequence 2.
(10) 3-Oxooctanoyl-CoA <=> (S)-3-Hydroxyoctanoyl-CoA. Reaction R04745 (113794498, 113794509, Mtpalpha), as in step 19 of reaction sequence 2.
(11) (S)-3-Hydroxyoctanoyl-CoA <=> trans-Oct-2-enoyl-CoA. Reaction R04746 (Echs1, Mtpalpha), as in step 18 of reaction sequence 2.
(12) trans-Oct-2-enoyl-CoA <=> Octanoyl-CoA. Octanoyl-CoA + NADP+ <=> trans-Oct-2-enoyl-CoA + NADPH + H+ (R03776, EC 1.3.1.38). Catalysed by mitochondrial enoyl-[acyl-carrier protein] reductase / trans-2-enoyl-CoA reductase: 113794589.
(13) Octanoyl-CoA + Acetyl-CoA <=> 3-Oxodecanoyl-CoA. Reaction R03778 (yip2, Mtpbeta), as in step 16 of reaction sequence 2.
(14) 3-Oxodecanoyl-CoA <=> (S)-Hydroxydecanoyl-CoA. Reaction R04743 (113794498, 113794509, Mtpalpha), as in step 15 of reaction sequence 2.
(15) (S)-Hydroxydecanoyl-CoA <=> trans-Dec-2-enoyl-CoA. Reaction R04744 (Echs1, Mtpalpha), as in step 14 of reaction sequence 2.
(16) trans-Dec-2-enoyl-CoA <=> Decanoyl-CoA. Decanoyl-CoA + NADP+ <=> trans-Dec-2-enoyl-CoA + NADPH + H+ (R04753, EC 1.3.1.38). Catalysed by mitochondrial enoyl-[acyl-carrier protein] reductase / trans-2-enoyl-CoA reductase: 113794589.
(17) Decanoyl-CoA + Acetyl-CoA <=> 3-Oxododecanoyl-CoA. Reaction R04742 (yip2, Mtpbeta), as in step 12 of reaction sequence 2.
(18) 3-Oxododecanoyl-CoA <=> (S)-3-Hydroxydodecanoyl-CoA. Reaction R04741 (113794498, 113794509, Mtpalpha), as in step 11 of reaction sequence 2.
(19) (S)-3-Hydroxydodecanoyl-CoA <=> 2-trans-Dodecenoyl-CoA. Reaction R04170 (Echs1, Mtpalpha), as in step 10 of reaction sequence 2.
(20) 2-trans-Dodecenoyl-CoA <=> Lauroyl-CoA. Lauroyl-CoA + NADP+ <=> 2-trans-Dodecenoyl-CoA + NADPH + H+ (R03856, EC 1.3.1.38). Catalysed by mitochondrial enoyl-[acyl-carrier protein] reductase / trans-2-enoyl-CoA reductase: 113794589.
(21) Lauroyl-CoA + Acetyl-CoA <=> 3-Oxotetradecanoyl-CoA. Reaction R03858 (yip2, Mtpbeta), as in step 8 of reaction sequence 2.
(22) 3-Oxotetradecanoyl-CoA <=> (S)-3-Hydroxytetradecanoyl-CoA. Reaction R04739 (113794498, 113794509, Mtpalpha), as in step 7 of reaction sequence 2.
(23) (S)-3-Hydroxytetradecanoyl-CoA <=> trans-Tetradec-2-enoyl-CoA. Reaction R04740 (Echs1, Mtpalpha), as in step 6 of reaction sequence 2.
(24) trans-Tetradec-2-enoyl-CoA <=> Tetradecanoyl-CoA. Tetradecanoyl-CoA + NADP+ <=> trans-Tetradec-2-enoyl-CoA + NADPH + H+ (R03989, EC 1.3.1.38). Catalysed by mitochondrial enoyl-[acyl-carrier protein] reductase / trans-2-enoyl-CoA reductase: 113794589.
(25) Tetradecanoyl-CoA + Acetyl-CoA <=> 3-Oxopalmitoyl-CoA. Reaction R03991 (yip2, Mtpbeta), as in step 4 of reaction sequence 2.
(26) 3-Oxopalmitoyl-CoA <=> (S)-3-Hydroxyhexadecanoyl-CoA. Reaction R04737 (113794498, 113794509, Mtpalpha), as in step 3 of reaction sequence 2.
(27) (S)-3-Hydroxyhexadecanoyl-CoA <=> trans-Hexadec-2-enoyl-CoA. Reaction R04738 (Echs1, Mtpalpha), as in step 2 of reaction sequence 2.
(28) trans-Hexadec-2-enoyl-CoA <=> Palmitoyl-CoA. Palmitoyl-CoA + NADP+ <=> trans-Hexadec-2-enoyl-CoA + NADPH + H+ (R01278, EC 1.3.1.38). Catalysed by mitochondrial enoyl-[acyl-carrier protein] reductase / trans-2-enoyl-CoA reductase: 113794589.

[Reaction sequence 4]
(1) Dolichyl phosphate <=> N-Acetyl-D-glucosaminyldiphosphodolichol. UDP-N-acetyl-alpha-D-glucosamine + Dolichyl phosphate <=> UMP + N-Acetyl-D-glucosaminyldiphosphodolichol (R05969, EC 2.7.8.15). Catalysed by UDP-N-acetylglucosamine--dolichyl-phosphate N-acetylglucosaminephosphotransferase: Alg7 (113792624), 113799005.
(2) N-Acetyl-D-glucosaminyldiphosphodolichol <=> N,N'-Chitobiosyldiphosphodolichol. UDP-N-acetyl-D-glucosamine + N-Acetyl-D-glucosaminyldiphosphodolichol <=> UDP + N,N'-Chitobiosyldiphosphodolichol (R05970, EC 2.4.1.141). Catalysed by beta-1,4-N-acetylglucosaminyltransferase: Alg13 (113789010); beta-1,4-N-acetylglucosaminyltransferase: Alg14 (113791664).
(3) N,N'-Chitobiosyldiphosphodolichol <=> (GlcNAc)2 (Man)1 (PP-Dol)1. GDP-D-mannose + N,N'-Chitobiosyldiphosphodolichol <=> GDP + G00003 (R05972, EC 2.4.1.142). Catalysed by beta-1,4-mannosyltransferase: Alg1 (113795843).
(4) (GlcNAc)2 (Man)1 (PP-Dol)1 <=> (GlcNAc)2 (Man)2 (PP-Dol)1. GDP-D-mannose + G00003 <=> GDP + G00004 (R05973, EC 2.4.1.132). Catalysed by alpha-1,3/alpha-1,6-mannosyltransferase: Alg2 (113792811).
(5) (GlcNAc)2 (Man)2 (PP-Dol)1 <=> (GlcNAc)2 (Man)3 (PP-Dol)1. GDP-D-mannose + G00004 <=> GDP + G00005 (R06238, EC 2.4.1.257). Catalysed by alpha-1,3/alpha-1,6-mannosyltransferase: Alg2.
(6) (GlcNAc)2 (Man)3 (PP-Dol)1 <=> (GlcNAc)2 (Man)4 (PP-Dol)1. G00005 + GDP-D-mannose <=> G10526 + GDP (R06127, EC 2.4.1.131). Catalysed by alpha-1,2-mannosyltransferase: Alg11 (113791508).
(7) (GlcNAc)2 (Man)4 (PP-Dol)1 <=> (GlcNAc)2 (Man)5 (PP-Dol)1. G10526 + GDP-D-mannose <=> G00006 + GDP (R06128, EC 2.4.1.131). Catalysed by alpha-1,2-mannosyltransferase: Alg11.
(8) (GlcNAc)2 (Man)5 (PP-Dol)1 <=> (GlcNAc)2 (Man)6 (PP-Dol)1. Dolichyl phosphate D-mannose + G00006 <=> Dolichyl phosphate + G10595 (R06258, EC 2.4.1.258). Catalysed by alpha-1,3-mannosyltransferase: Alg3 (113791018).
(9) (GlcNAc)2 (Man)6 (PP-Dol)1 <=> (GlcNAc)2 (Man)7 (PP-Dol)1. Dolichyl phosphate D-mannose + G10595 <=> Dolichyl phosphate + G10596 (R06259, EC 2.4.1.259). Catalysed by alpha-1,2-mannosyltransferase: 113795045.
(10) (GlcNAc)2 (Man)7 (PP-Dol)1 <=> (GlcNAc)2 (Man)8 (PP-Dol)1. Dolichyl phosphate D-mannose + G10596 <=> Dolichyl phosphate + G10597 (R06260, EC 2.4.1.260). Catalysed by alpha-1,6-mannosyltransferase: Alg12 (113795019).
(11) (GlcNAc)2 (Man)8 (PP-Dol)1 <=> (GlcNAc)2 (Man)9 (PP-Dol)1. Dolichyl phosphate D-mannose + G10597 <=> Dolichyl phosphate + G00007 (R06261, EC 2.4.1.261). Catalysed by alpha-1,2-mannosyltransferase: 113795045.
(12) From the substrate of step 1: Dolichyl phosphate <=> Dolichyl beta-D-glucosyl phosphate. UDP-glucose + Dolichyl phosphate <=> UDP + Dolichyl beta-D-glucosyl phosphate (R01005, EC 2.4.1.117). Catalysed by dolichyl-phosphate beta-glucosyltransferase: wol (113790300).
(13) Dolichyl beta-D-glucosyl phosphate + (GlcNAc)2 (Man)9 (PP-Dol)1 <=> (Glc)1 (GlcNAc)2 (Man)9 (PP-Dol)1. Dolichyl D-glucosyl phosphate + G00007 <=> Dolichyl phosphate + G10598 (R06262, EC 2.4.1.267). Catalysed by alpha-1,3-glucosyltransferase: gny (113791068).
(14) (Glc)1 (GlcNAc)2 (Man)9 (PP-Dol)1 <=> (Glc)2 (GlcNAc)2 (Man)9 (PP-Dol)1. Dolichyl D-glucosyl phosphate + G10598 <=> Dolichyl phosphate + G10599 (R06263, EC 2.4.1.265). Catalysed by alpha-1,3-glucosyltransferase: xit (113799185).
(15) (Glc)2 (GlcNAc)2 (Man)9 (PP-Dol)1 <=> (Glc)3 (GlcNAc)2 (Man)9 (PP-Dol)1. Dolichyl D-glucosyl phosphate + G10599 <=> Dolichyl phosphate + G00008 (R06264, EC 2.4.1.256). Catalysed by alpha-1,2-glucosyltransferase: Alg10 (113797750).

[Reaction sequence 5]
(1) Acetyl-CoA + Oxaloacetate <=> Citrate. Citrate + CoA <=> Acetyl-CoA + H2O + Oxaloacetate (R00351, EC 2.3.3.1). Catalysed by citrate synthase: kdn (113795567).
(2) Citrate <=> Isocitrate. Citrate <=> cis-Aconitate + H2O (R01325, EC 4.2.1.3). Catalysed by aconitate hydratase: 113798854, 113799229. Then: Isocitrate <=> cis-Aconitate + H2O (R01900, EC 4.2.1.3). Catalysed by aconitate hydratase: 113798854, 113799229. Alternatively: Citrate <=> Isocitrate (R01324, EC 4.2.1.3). Catalysed by aconitate hydratase: 113798854, 113799229.
(3) Isocitrate <=> 2-Oxoglutarate. Isocitrate + NADP+ <=> Oxalosuccinate + NADPH + H+ (R01899, EC 1.1.1.42). Catalysed by isocitrate dehydrogenase: 113789067, 113793074. Then: Oxalosuccinate <=> 2-Oxoglutarate + CO2 (R00268, EC 1.1.1.42). Catalysed by isocitrate dehydrogenase: 113789067, 113793074. Alternatively: Isocitrate + NADP+ <=> 2-Oxoglutarate + CO2 + NADPH + H+ (R00267, EC 1.1.1.42). Catalysed by isocitrate dehydrogenase: 113789067, 113793074. Alternatively: Isocitrate + NAD+ <=> 2-Oxoglutarate + CO2 + NADH + H+ (R00709, EC 1.1.1.41). Catalysed by isocitrate dehydrogenase (NAD+): Idh3g (113789780), Idh3b (113797315), Idh3a (113799515).
(4) 2-Oxoglutarate + Enzyme N6-(lipoyl)lysine => [Dihydrolipoyllysine-residue succinyltransferase] S-succinyldihydrolipoyllysine. 2-Oxoglutarate + Thiamin diphosphate <=> 3-Carboxy-1-hydroxypropyl-ThPP + CO2 (R00621, EC 1.2.4.2). Catalysed by 2-oxoglutarate dehydrogenase E1 component: Ogdh (113788776). Then: 3-Carboxy-1-hydroxypropyl-ThPP + Enzyme N6-(lipoyl)lysine <=> [Dihydrolipoyllysine-residue succinyltransferase] S-succinyldihydrolipoyllysine + Thiamin diphosphate (R03316, EC 1.2.4.2). Catalysed by 2-oxoglutarate dehydrogenase E1 component: Ogdh. Alternatively: 2-Oxoglutarate + Enzyme N6-(lipoyl)lysine <=> [Dihydrolipoyllysine-residue succinyltransferase] S-succinyldihydrolipoyllysine + CO2 (R01700, EC 1.2.4.2). Catalysed by 2-oxoglutarate dehydrogenase E1 component: Ogdh.
(5) [Dihydrolipoyllysine-residue succinyltransferase] S-succinyldihydrolipoyllysine => Succinyl-CoA + Enzyme N6-(dihydrolipoyl)lysine. Succinyl-CoA + Enzyme N6-(dihydrolipoyl)lysine <=> CoA + [Dihydrolipoyllysine-residue succinyltransferase] S-succinyldihydrolipoyllysine (R02570, EC 2.3.1.61). Catalysed by 2-oxoglutarate dehydrogenase E2 component (dihydrolipoamide succinyltransferase): 113794249.
(6) Enzyme N6-(dihydrolipoyl)lysine <=> Enzyme N6-(lipoyl)lysine. Enzyme N6-(dihydrolipoyl)lysine + NAD+ <=> Enzyme N6-(lipoyl)lysine + NADH + H+ (R07618, EC 1.8.1.4). Catalysed by dihydrolipoyl dehydrogenase: 113797935.

Name of this pathway: Metabolic pathways - Dermatophagoides pteronyssinus (European house dust mite)
KEGG pathway dpte01100
Class: Pathway map
